CP012831 (sDiegoMart/coralme): Transport
Organism: an organism or community that the file does not name
45 reactions and 63 genes.
The model file names no subsystems; reactions are grouped by the subsystem or pathway that their identifiers have in BiGG, VMH, KEGG or MetaCyc, so a group may be only a fragment of its pathway.

reaction | equation | compartment | EC | gene rule | PMID
GLUt2rppirr | H+ [periplasm] + L-Glutamate [periplasm] → L-Glutamate [cytosol] + H+ [cytosol] | several | - | G_PA14_72340 | -
Glycine transport via ABC system | ATP [cytosol] + H2O [cytosol] + Glycine [periplasm] → ADP [cytosol] + Phosphate [cytosol] + H+ [cytosol] + Glycine [cytosol] | several | - | G_PA14_14100 | -
GLYCLTt4pprev | Sodium [periplasm] + Glycolate [periplasm] ⇌ Sodium [cytosol] + Glycolate [cytosol] | several | - | G_PA14_22350 | -
Octadecanoate transport via proton symport | H+ [periplasm] + Octadecanoate (n-C18:0) [periplasm] → H+ [cytosol] + Octadecanoate (n-C18:0) [cytosol] | several | - | G_PA14_27920 | -
Octadecenoate transport via proton symport | H+ [periplasm] + Octadecenoate (n-C18:1) [periplasm] → H+ [cytosol] + Octadecenoate (n-C18:1) [cytosol] | several | - | G_PA14_27920 | -
D-mannitol transport via ABC system | ATP [cytosol] + H2O [cytosol] + D-Mannitol [extracellular space] → ADP [cytosol] + Phosphate [cytosol] + H+ [cytosol] + D-Mannitol [cytosol] | several | 3.6.3.- | G_PA14_34420 and G_PA14_34410 and G_PA14_34390 and G_PA14_34370 | -
rJB00232 | ATP [cytosol] + H2O [cytosol] + trans-4-Hydroxy-L-proline [extracellular space] ⇌ ADP [cytosol] + Phosphate [cytosol] + H+ [cytosol] + trans-4-Hydroxy-L-proline [cytosol] | several | 3.6.3.32 | G_PA14_67270 and G_PA14_67280 and G_PA14_67300 | -
Dipeptide transport via ABC system (ala-gly) | ATP [cytosol] + H2O [cytosol] + L-alanylglycine [extracellular space] → ADP [cytosol] + Phosphate [cytosol] + H+ [cytosol] + L-alanylglycine [cytosol] | several | 3.6.3.23, 3.A.1.5.- | G_PA14_58440 and G_PA14_58450 and G_PA14_58470 and G_PA14_58490 | -
rJB00222 | ATP [cytosol] + H2O [cytosol] + D-Sorbitol [extracellular space] ⇌ ADP [cytosol] + Phosphate [cytosol] + H+ [cytosol] + Sorbitol [cytosol] | several | 3.6.3.- | G_PA14_34370 and G_PA14_34390 and G_PA14_34410 and G_PA14_34420 | -
Dipeptide transport via ABC system (gly-glu) | ATP [cytosol] + H2O [cytosol] + gly-glu-L [extracellular space] → ADP [cytosol] + Phosphate [cytosol] + H+ [cytosol] + gly-glu-L [cytosol] | several | - | G_PA14_58440 and G_PA14_58450 and G_PA14_58470 and G_PA14_58490 | -
Dipeptide transport via ABC system (gly-pro-L) | ATP [cytosol] + H2O [cytosol] + gly-pro-L [extracellular space] → ADP [cytosol] + Phosphate [cytosol] + H+ [cytosol] + gly-pro-L [cytosol] | several | 3.A.1.5.- | G_PA14_58440 and G_PA14_58450 and G_PA14_58470 and G_PA14_58490 | -
PQS release | 2-heptyl-3-hydroxy-4-quinolone [cytosol] ⇌ 2-heptyl-3-hydroxy-4-quinolone [extracellular space] | several | - | - | -
phosphonate transport via ABC system | ATP [cytosol] + H2O [cytosol] + Phosphonate [extracellular space] → ADP [cytosol] + Phosphate [cytosol] + H+ [cytosol] + Phosphonate [cytosol] | several | 2.7.8.37, 3.6.3.28 | G_PA14_21160 and G_PA14_21175 and G_PA14_21150 and G_PA14_21140 | -
MOPS transport via ABC system | ATP [cytosol] + H2O [cytosol] + MOPS [extracellular space] → ADP [cytosol] + Phosphate [cytosol] + H+ [cytosol] + MOPS [cytosol] | several | 3.6.3.- | (G_PA14_02330 and G_PA14_02340) or (G_PA14_34770 and G_PA14_34780 and G_PA14_34790) or (G_PA14_19570 and G_PA14_19580) | -
rJB00285 | cis-2-Decenoic acid [cytosol] → cis-2-Decenoic acid [extracellular space] | several | - | - | -
L-methionine R-oxide transport via ABC system | ATP [cytosol] + H2O [cytosol] + L-methionine - R-oxide [extracellular space] → ADP [cytosol] + Phosphate [cytosol] + H+ [cytosol] + L-methionine - R-oxide [cytosol] | several | - | G_PA14_34260 and G_PA14_34270 and G_PA14_34280 | -
THMtpp | H+ [periplasm] + Thiamin [periplasm] ⇌ H+ [cytosol] + Thiamin [cytosol] | several | - | G_PA14_05790 or G_PA14_06230 | -
THMPPtex | Thiamine diphosphate [extracellular space] ⇌ Thiamine diphosphate [cytosol] | several | - | - | -
NADH16pp_q9 | 4 H+ [cytosol] + NADH [cytosol] + Ubiquinone-9 [cytosol] → NAD+ [cytosol] + 3 H+ [periplasm] + Ubiquinol-9 [cytosol] | several | 1.6.5.3 | G_PA14_30020 and G_PA14_30010 and G_PA14_29990 and G_PA14_29980 and G_PA14_29970 and G_PA14_29940 and G_PA14_29930 and G_PA14_29920 and G_PA14_29900 and G_PA14_29890 and G_PA14_29880 and G_PA14_29860 and G_PA14_29850 | -
BTDD_SStex | (2S,3S)-Butane-2,3-diol [extracellular space] ⇌ (2S,3S)-Butane-2,3-diol [periplasm] | several | - | - | -
BTDDtpp_SS | (2S,3S)-Butane-2,3-diol [periplasm] ⇌ (2S,3S)-Butane-2,3-diol [cytosol] | several | - | - | -
BTDD_mesotex | Meso-2,3-Butanediol [extracellular space] ⇌ Meso-2,3-Butanediol [periplasm] | several | - | - | -
BTDDtpp_meso | Meso-2,3-Butanediol [periplasm] ⇌ Meso-2,3-Butanediol [cytosol] | several | - | - | -
Citrate-Mg2+:H+ symporter | H+ [periplasm] + Citrate [periplasm] + Magnesium [periplasm] → H+ [cytosol] + Citrate [cytosol] + Magnesium [cytosol] | several | - | G_PA14_72170 | -
DODECtex | n-Dodecane [extracellular space] ⇌ n-Dodecane [periplasm] | several | - | - | -
DODECtpp | n-Dodecane [periplasm] ⇌ n-Dodecane [cytosol] | several | - | - | -
TETDECtex | n-Tetradecane [extracellular space] ⇌ n-Tetradecane [periplasm] | several | - | - | -
TETDECtpp | n-Tetradecane [periplasm] ⇌ n-Tetradecane [cytosol] | several | - | - | -
HEXDECtex | n-Hexadecane [extracellular space] ⇌ n-Hexadecane [periplasm] | several | - | - | -
HEXDECtpp | n-Hexadecane [periplasm] ⇌ n-Hexadecane [cytosol] | several | - | - | -
ACGLUtex | N-Acetyl-L-glutamate [extracellular space] ⇌ N-Acetyl-L-glutamate [periplasm] | several | - | - | -
ACGLUtpp | N-Acetyl-L-glutamate [periplasm] ⇌ N-Acetyl-L-glutamate [cytosol] | several | - | - | -
PYOH2tex | reduced pyocyanin [cytosol] → reduced pyocyanin [extracellular space] | several | - | - | -
PYOtex | pyocyanin [extracellular space] → pyocyanin [cytosol] | several | - | - | -
PCAtex | phenazine-1-carboxylic acid [extracellular space] → phenazine-1-carboxylic acid [cytosol] | several | - | - | -
PCAH2tex | reduced phenazine-1-carboxylic acid [cytosol] → reduced phenazine-1-carboxylic acid [extracellular space] | several | - | - | -
TYMtpp | Tyramine [periplasm] ⇌ Tyramine [cytosol] | several | - | - | -
CIO3pp_q8 | 0.5 O2 [cytosol] + 3 H+ [cytosol] + Ubiquinol-8 [cytosol] → H2O [cytosol] + 3 H+ [periplasm] + Ubiquinone-8 [cytosol] | several | 1.10.3.- | G_PA14_13030 and G_PA14_13040 | - Closed in the default model.
CIO3pp_q9 | 0.5 O2 [cytosol] + 3 H+ [cytosol] + Ubiquinol-9 [cytosol] → H2O [cytosol] + 3 H+ [periplasm] + Ubiquinone-9 [cytosol] | several | 1.10.3.- | G_PA14_13030 and G_PA14_13040 | - Closed in the default model.
Transport of 23dhbzs (to cytosol) | 2,3-dihydroxybenzoylserine [periplasm] → 2,3-dihydroxybenzoylserine [cytosol] | several | - | - | -
rJB00271 | 2 H+ [cytosol] + 2 Ferricytochrome c [cytosol] + Ubiquinol-9 [cytosol] ⇌ 2 H+ [periplasm] + 2 Ferrocytochrome c [cytosol] + Ubiquinone-9 [cytosol] | several | 1.10.2.2 | G_PA14_57570 and G_PA14_57560 and G_PA14_57540 | -
NIR1 | H+ [periplasm] + Ferrocytochrome c [cytosol] + Nitrite [periplasm] → H2O [periplasm] + Ferricytochrome c [cytosol] + Nitric oxide [periplasm] | several | 1.7.99.1, 1.7.2.1 | G_PA14_06750 and G_PA14_06730 | -
CYTCBB4pp_1 | 0.5 O2 [cytosol] + 4 H+ [cytosol] + 2 Ferrocytochrome c [cytosol] → H2O [cytosol] + 4 H+ [periplasm] + 2 Ferricytochrome c [cytosol] | several | 1.9.3.1 | G_PA14_44400 and G_PA14_44390 and G_PA14_44350 and G_PA14_44370 and G_PA14_72460 | - Closed in the default model.
CYTCBB4pp_2 | 0.5 O2 [cytosol] + 4 H+ [cytosol] + 2 Ferrocytochrome c [cytosol] → H2O [cytosol] + 4 H+ [periplasm] + 2 Ferricytochrome c [cytosol] | several | 1.9.3.1 | G_PA14_44360 and G_PA14_44390 and G_PA14_44350 and G_PA14_44340 and G_PA14_72460 | - Closed in the default model.
CYTCAA6pp | 0.5 O2 [cytosol] + 6 H+ [cytosol] + 2 Ferrocytochrome c [cytosol] → H2O [cytosol] + 6 H+ [periplasm] + 2 Ferricytochrome c [cytosol] | several | 1.9.3.1 | G_PA14_01290 and G_PA14_01300 and G_PA14_01310 and G_PA14_01320 and G_PA14_72460 | - Closed in the default model.

Genes: G_PA14_72340, G_PA14_14100, G_PA14_22350, G_PA14_27920, G_PA14_34420, G_PA14_34410, G_PA14_34390, G_PA14_34370, G_PA14_67270, G_PA14_67280, G_PA14_67300, G_PA14_58440, G_PA14_58450, G_PA14_58470, G_PA14_58490, G_PA14_57570, G_PA14_57560, G_PA14_57540, G_PA14_21160, G_PA14_21175, G_PA14_21150, G_PA14_21140, G_PA14_02330, G_PA14_02340, G_PA14_34770, G_PA14_34780, G_PA14_34790, G_PA14_19570, G_PA14_19580, G_PA14_34260, G_PA14_34270, G_PA14_34280, G_PA14_05790, G_PA14_06230, G_PA14_30020, G_PA14_30010, G_PA14_29990, G_PA14_29980, G_PA14_29970, G_PA14_29940, G_PA14_29930, G_PA14_29920, G_PA14_29900, G_PA14_29890, G_PA14_29880, G_PA14_29860, G_PA14_29850, G_PA14_72170, G_PA14_06750, G_PA14_06730, G_PA14_44400, G_PA14_44390, G_PA14_44350, G_PA14_44370, G_PA14_72460, G_PA14_44360, G_PA14_44340, G_PA14_01290, G_PA14_01300, G_PA14_01310, G_PA14_01320, G_PA14_13030, G_PA14_13040